E. coli iJR904 (bioasp/meneco-pp): Murein Biosynthesis
Organism: an organism or community that the file does not name
15 reactions.
The model file names no subsystems; reactions are grouped by the subsystem or pathway that their identifiers have in BiGG, VMH, KEGG or MetaCyc, so a group may be only a fragment of its pathway.

1. Murein polymerizing transglycosylase (MPTG)
   2 Undecaprenyl-diphospho-N-acetylmuramoyl-(N-acetylglucosamine)-L-ala-D-glu-meso-2,6-diaminopimeloyl-D-ala-D-ala [cytosol] → 2 H+ [cytosol] + 2 Undecaprenyl diphosphate [cytosol] + Two linked disacharide pentapeptide murein units (uncrosslinked, middle of chain) [periplasm]

2. Murein crosslinking transpeptidase 1A:(A2pm->D-ala) (periplasm) (MCTP1App)
   Two linked disacharide pentapeptide murein units (uncrosslinked, middle of chain) → Two disacharide linked murein units, pentapeptide crosslinked tetrapeptide (A2pm->D-ala) (middle of chain) + ala-D  (periplasm)

3. Murein D,D-carboxypeptidase (murein5px4p) (periplasm) (MDDCP1pp), EC 3.4.16.4
   H2O + Two disacharide linked murein units, pentapeptide crosslinked tetrapeptide (A2pm->D-ala) (middle of chain) → Two disacharide linked murein units, tetrapeptide corsslinked tetrapeptide (A2pm->D-ala) (middle of chain) + ala-D  (periplasm)

4. Murein L,D-carboxypeptidase (murein5px4p) (periplasm) (MLDCP1App), EC 3.4.17.13
   H2O + Two disacharide linked murein units, pentapeptide crosslinked tetrapeptide (A2pm->D-ala) (middle of chain) → D-Alanyl-D-alanine + Two disacharide linked murein units, tripeptide crosslinked tetrapeptide (A2pm->D-ala) (middle of chain)  (periplasm)

5. Murein crosslinking transpeptidase 1B:(A2pm->A2pm) (periplasm) (MCTP1Bpp)
   Two linked disacharide pentapeptide murein units (uncrosslinked, middle of chain) → D-Alanyl-D-alanine + Two disacharide linked murein units, pentapeptide corsslinked tripeptide (A2pm->A2pm) (middle of chain)  (periplasm)

6. Murein L,D-carboxypeptidase (murein5px3p) (periplasm) (MLDCP3App), EC 3.4.17.13
   H2O + Two disacharide linked murein units, pentapeptide corsslinked tripeptide (A2pm->A2pm) (middle of chain) → D-Alanyl-D-alanine + Two disacharide linked murein units, tripeptide crosslinked tripeptide (A2pm->A2pm) (middle of chain)  (periplasm)

7. Murein D,D-carboxypeptidase (murein5p5p) (periplasm) (MDDCP3pp), EC 3.4.16.4
   H2O + Two linked disacharide pentapeptide murein units (uncrosslinked, middle of chain) → Two linked disacharide pentapeptide and tetrapeptide murein units (uncrosslinked, middle of chain) + ala-D  (periplasm)

8. Murein D,D-carboxypeptidase (murein5p4p) (periplasm) (MDDCP4pp), EC 3.4.16.4
   H2O + Two linked disacharide pentapeptide and tetrapeptide murein units (uncrosslinked, middle of chain) → Two linked disacharide tetrapeptide murein units (uncrosslinked, middle of chain) + ala-D  (periplasm)

9. Murein L,D-carboxypeptidase (murein4p4p) (periplasm) (MLDCP1Bpp), EC 3.4.17.13
   H2O + Two linked disacharide tetrapeptide murein units (uncrosslinked, middle of chain) → Two linked disacharide tetrapeptide and tripeptide murein units (uncrosslinked, middle of chain) + ala-D  (periplasm)

10. Murein L,D-carboxypeptidase (murein4p3p) (periplasm) (MLDCP2Bpp), EC 3.4.17.13
   H2O + Two linked disacharide tetrapeptide and tripeptide murein units (uncrosslinked, middle of chain) → Two linked disacharide tripeptide murein units (uncrosslinked, middle of chain) + ala-D  (periplasm)

11. Murein L,D-carboxypeptidase (murein5p5p) (periplasm) (MLDCP2App), EC 3.4.17.13
   H2O + Two linked disacharide pentapeptide murein units (uncrosslinked, middle of chain) → D-Alanyl-D-alanine + Two linked disacharide pentapeptide and tripeptide murein units (uncrosslinked, middle of chain)  (periplasm)

12. Murein D,D-carboxypeptidase (murein5p3p) (periplasm) (MDDCP5pp), EC 3.4.16.4
   H2O + Two linked disacharide pentapeptide and tripeptide murein units (uncrosslinked, middle of chain) → Two linked disacharide tetrapeptide and tripeptide murein units (uncrosslinked, middle of chain) + ala-D  (periplasm)

13. Murein polymerizing transglycosylase 2 (three linked units) (MPTG2)
   Undecaprenyl-diphospho-N-acetylmuramoyl-(N-acetylglucosamine)-L-ala-D-glu-meso-2,6-diaminopimeloyl-D-ala-D-ala [cytosol] + Two linked disacharide pentapeptide murein units (uncrosslinked, middle of chain) [periplasm] → Three linked disacharide pentapeptide murein units (uncrosslinked, middle of chain) [periplasm] + H+ [cytosol] + Undecaprenyl diphosphate [cytosol]

14. Murein crosslinking transpeptidase 1A:(A2pm->D-ala) (periplasm) (MCTP2App)
   Three linked disacharide pentapeptide murein units (uncrosslinked, middle of chain) → Three disacharide linked murein units (pentapeptide crosslinked tetrapeptide (A2pm->D-ala) tetrapeptide corsslinked tetrapeptide (A2pm->D-ala)) (middle of chain) + 2 ala-D  (periplasm)

15. Murein D,D-carboxypeptidase (murein5px4px4p) (periplasm) (MDDCP2pp), EC 3.4.16.4
   H2O + Three disacharide linked murein units (pentapeptide crosslinked tetrapeptide (A2pm->D-ala) tetrapeptide corsslinked tetrapeptide (A2pm->D-ala)) (middle of chain) → Three disacharide linked murein units (tetrapeptide crosslinked tetrapeptide (A2pm->D-ala) & tetrapeptide corsslinked tetrapeptide (A2pm->D-ala)) (middle of chain) + ala-D  (periplasm)